One subsystem of 1111069.0 (lanl/friendlyNets), a genome-scale metabolic model of Thermus sp. CCB_US3_UF1: 3 reactions and 3 genes.
The model file names no subsystems; reactions are grouped by the subsystem or pathway that their identifiers have in BiGG, VMH, KEGG or MetaCyc, so a group may be only a fragment of its pathway.

1. UDP-N-acetylmuramate:L-alanine ligase (ADP-forming), EC 6.3.2.8
   UDP-MurNAc + ATP + L-Alanine => UDP-N-acetylmuramoyl-L-alanine + ADP + Phosphate + H+  (cytosol)
   Genes: AEV16086.1

2. UDP-N-acetylmuramoyl-L-alanine:D-glutamate ligase(ADP-forming), EC 6.3.2.9
   D-Glutamate + ATP + UDP-N-acetylmuramoyl-L-alanine => UDP-N-acetylmuramoyl-L-alanyl-D-glutamate + ADP + Phosphate + H+  (cytosol)
   Genes: AEV16089.1

3. glutamate racemase, EC 5.1.1.3
   L-Glutamate <=> D-Glutamate  (cytosol)
   Genes: AEV15408.1

Subsystem: D-Glutamine and D-glutamate metabolism